# Cardiolipin Biosynthesis CL(18:2(9Z,12Z)/16:0/18:1(9Z)/18:2(9Z,12Z)) (SMP0216886)

Organism: Homo sapiens
Category: Metabolic

## Summary
Cardiolipin (CL) is an important component of the inner mitochondrial membrane where it constitutes about 20% of the total lipid composition. It is essential for the optimal function of numerous enzymes that are involved in mitochondrial energy metabolism (Wikipedia). Cardiolipin biosynthesis occurs mainly in the mitochondria, but there also exists an alternative synthesis route for CDP-diacylglycerol that takes place in the endoplasmic reticulum. This second route may supplement this pathway. All membrane-localized enzymes are coloured dark green in the image. First, dihydroxyacetone phosphate (or glycerone phosphate) from glycolysis is used by the cytosolic enzyme glycerol-3-phosphate dehydrogenase [NAD(+)] to synthesize sn-glycerol 3-phosphate. Second, the mitochondrial outer membrane enzyme glycerol-3-phosphate acyltransferase esterifies an acyl-group to the sn-1 position of sn-glycerol 3-phosphate to form 1-acyl-sn-glycerol 3-phosphate (lysophosphatidic acid or LPA). Third, the enzyme 1-acyl-sn-glycerol-3-phosphate acyltransferase converts LPA into phosphatidic acid (PA or 1,2-diacyl-sn-glycerol 3-phosphate) by esterifying an acyl-group to the sn-2 position of the glycerol backbone. PA is then transferred to the inner mitochondrial membrane to continue cardiolipin synthesis. Fourth, magnesium-dependent phosphatidate cytidylyltransferase catalyzes the conversion of PA into CDP-diacylglycerol. Fifth, CDP-diacylglycerol--glycerol-3-phosphate 3-phosphatidyltransferase synthesizes phosphatidylglycerophosphate (PGP). Sixth, phosphatidylglycerophosphatase and protein-tyrosine phosphatase dephosphorylates PGP to form phosphatidylglycerol (PG). Last, cardiolipin synthase catalyzes the synthesis of cardiolipin by transferring a phosphatidyl group from a second CDP-diacylglycerol to PG. It requires a divalent metal cation cofactor.

## References
PMID 16678169, PMID 21173190, PMID 22409430, PMID 18238778, PMID 16460752, PMID 24549054, PMID 7772607, PMID 14702039, PMID 17974005